# Pyruvate metabolism - Bacteroides fragilis 638R
KEGG pathway bfg00620
Organism: Bacteroides fragilis 638R (Prokaryotes > Bacteria > Bacteroidota > Bacteroides)
Genes are placed on KEGG's reference pathway by orthology. The organism may not use every step.
Class: Metabolism > Carbohydrate metabolism

[Pyruvate oxidation, pyruvate => acetyl-CoA (module M00307, complete in this genome)]
(1) Pyruvate + Thiamin diphosphate => 2-(alpha-Hydroxyethyl)thiamine diphosphate. Reaction R00014. No gene is listed for this step.
(2) 2-(alpha-Hydroxyethyl)thiamine diphosphate + Enzyme N6-(lipoyl)lysine => [Dihydrolipoyllysine-residue acetyltransferase] S-acetyldihydrolipoyllysine + Thiamin diphosphate. Reaction R03270. No gene is listed for this step.
(3) [Dihydrolipoyllysine-residue acetyltransferase] S-acetyldihydrolipoyllysine <=> Acetyl-CoA + Enzyme N6-(dihydrolipoyl)lysine. Reaction R02569. No gene is listed for this step.
* Alternative to steps 1-3: Pyruvate => Acetyl-CoA. Pyruvate + CoA + NAD+ <=> Acetyl-CoA + CO2 + NADH + H+ (R00209, EC 1.2.1.104). Catalysed by dihydrolipoyl dehydrogenase: pdhD (BF638R_0023), lpd (BF638R_1634). Alternatively: 2 Reduced ferredoxin + Acetyl-CoA + CO2 + 2 H+ <=> 2 Oxidized ferredoxin + Pyruvate + CoA (R01196, EC 1.2.7.1, 1.2.7.11). Catalysed by 2-oxoglutarate/2-oxoacid ferredoxin oxidoreductase subunit alpha: BF638R_1658, porA (BF638R_4321); 2-oxoglutarate/2-oxoacid ferredoxin oxidoreductase subunit beta: BF638R_1656, porB (BF638R_4322); pyruvate-ferredoxin/flavodoxin oxidoreductase: nifJ (BF638R_3194). Alternatively: Pyruvate + CoA + Oxidized flavodoxin <=> Acetyl-CoA + CO2 + Reduced flavodoxin (R10866, EC 1.2.8.1). Catalysed by pyruvate-ferredoxin/flavodoxin oxidoreductase: nifJ.
(4) Enzyme N6-(dihydrolipoyl)lysine <=> Enzyme N6-(lipoyl)lysine. Enzyme N6-(dihydrolipoyl)lysine + NAD+ <=> Enzyme N6-(lipoyl)lysine + NADH + H+ (R07618, EC 1.8.1.4). Catalysed by dihydrolipoyl dehydrogenase: pdhD, lpd.

[Phosphate acetyltransferase-acetate kinase pathway, acetyl-CoA => acetate (module M00579, complete in this genome)]
(1) Acetyl-CoA <=> Acetyl phosphate. Acetyl-CoA + Orthophosphate <=> CoA + Acetyl phosphate (R00230, EC 2.3.1.8). Catalysed by phosphate acetyltransferase: ptaA (BF638R_0489).
(2) Acetyl phosphate <=> Acetate. ATP + Acetate <=> ADP + Acetyl phosphate (R00315, EC 2.7.2.1). Catalysed by acetate kinase: ackA (BF638R_0490).

[CAM (Crassulacean acid metabolism), light (module M00169, complete in this genome)]
(1) (S)-Malate <=> Pyruvate + CO2. (S)-Malate + NADP+ <=> Pyruvate + CO2 + NADPH + H+ (R00216, EC 1.1.1.40). Catalysed by malate dehydrogenase (oxaloacetate-decarboxylating)(NADP+): maeB (BF638R_3435).
(2) Pyruvate <=> Phosphoenolpyruvate. ATP + Pyruvate + Orthophosphate <=> AMP + Phosphoenolpyruvate + Diphosphate (R00206, EC 2.7.9.1). Catalysed by pyruvate, orthophosphate dikinase: ppdK (BF638R_2565).

[Further reactions]
* Oxaloacetate <=> (S)-Malate. (S)-Malate + NAD+ <=> Oxaloacetate + NADH + H+ (R00342, EC 1.1.1.37). Catalysed by malate dehydrogenase: mdh (BF638R_0537), mdh (BF638R_3828).
* Phosphoenolpyruvate => Pyruvate. ATP + Pyruvate <=> ADP + Phosphoenolpyruvate (R00200, EC 2.7.1.40). Catalysed by pyruvate kinase: pyk (BF638R_4359).
* Acetate <=> Acetyl-CoA. ATP + Acetate + CoA <=> ADP + Acetyl-CoA + Orthophosphate (R00229, EC 6.2.1.13). Catalysed by acetate---CoA ligase (ADP-forming): BF638R_4449.
* Acetyl-CoA + Formate <=> Pyruvate. Acetyl-CoA + Formate <=> CoA + Pyruvate (R00212, EC 2.3.1.54). Catalysed by formate C-acetyltransferase: pflB (BF638R_1339).
* Acetate <=> Acetyl adenylate. ATP + Acetate <=> Diphosphate + Acetyl adenylate (R00316, EC 6.2.1.1). Catalysed by acetyl-CoA synthetase: BF638R_0525.
* Acetyl adenylate <=> Acetyl-CoA. Acetyl adenylate + CoA <=> AMP + Acetyl-CoA (R00236, EC 6.2.1.1). Catalysed by acetyl-CoA synthetase: BF638R_0525.
* Pyruvate => Oxaloacetate. ATP + Pyruvate + HCO3- <=> ADP + Orthophosphate + Oxaloacetate (R00344, EC 6.4.1.1). Catalysed by pyruvate carboxylase subunit B: BF638R_2828, BF638R_1927.
* Pyruvate => Acetate. Pyruvate + Ubiquinone + H2O <=> Acetate + Ubiquinol + CO2 (R03145, EC 1.2.5.1). Catalysed by pyruvate dehydrogenase (quinone): poxB (BF638R_3245).
* Acetyl-CoA => Malonyl-CoA. ATP + Acetyl-CoA + HCO3- <=> ADP + Orthophosphate + Malonyl-CoA (R00742, EC 6.4.1.2). Catalysed by acetyl-CoA carboxylase, biotin carboxylase subunit: accC1 (BF638R_1626), accC2 (BF638R_3365).
* Acetyl-CoA => alpha-Isopropylmalate. alpha-Isopropylmalate + CoA <=> Acetyl-CoA + 3-Methyl-2-oxobutanoic acid + H2O (R01213, EC 2.3.3.13). Catalysed by 2-isopropylmalate synthase: leuA (BF638R_3302).
* (R)-Lactate => Pyruvate. (R)-Lactate + Acceptor <=> Pyruvate + Reduced acceptor (R00297, EC 1.1.99.6). Catalysed by D-lactate dehydrogenase: BF638R_0437.
* (R)-Lactate <=> Pyruvate. (R)-Lactate + NAD+ <=> Pyruvate + NADH + H+ (R00704, EC 1.1.1.28). Catalysed by D-lactate dehydrogenase: BF638R_1473.
* Oxaloacetate <=> Phosphoenolpyruvate. ATP + Oxaloacetate <=> ADP + Phosphoenolpyruvate + CO2 (R00341, EC 4.1.1.49). Catalysed by phosphoenolpyruvate carboxykinase (ATP): pckA (BF638R_4326).
* Phosphoenolpyruvate => Pyruvate. Nucleoside triphosphate + Pyruvate <=> NDP + Phosphoenolpyruvate (R02320, EC 2.7.1.40). Catalysed by pyruvate kinase: pyk.
* Oxaloacetate => Pyruvate. Oxaloacetate + 2 Sodium cation <=> Pyruvate + CO2 + 2 Sodium cation (R12212, EC 7.2.4.2). Catalysed by oxaloacetate decarboxylase (Na+ extruding) subunit gamma: BF638R_2829; carboxybiotin decarboxylase: mmdB (BF638R_1123), BF638R_2827, mmdB (BF638R_3155).
* (S)-Malate <=> Fumarate. (S)-Malate <=> Fumarate + H2O (R01082, EC 4.2.1.2). Catalysed by fumarate hydratase, class I: fumB (BF638R_0646).
* (R)-S-Lactoylglutathione => (R)-Lactate. (R)-S-Lactoylglutathione + H2O <=> Glutathione + (R)-Lactate (R01736, EC 3.1.2.6). Catalysed by hydroxyacylglutathione hydrolase: BF638R_2151.
* (R)-S-Lactoylglutathione <=> Methylglyoxal. (R)-S-Lactoylglutathione <=> Glutathione + Methylglyoxal (R02530, EC 4.4.1.5). Catalysed by lactoylglutathione lyase: BF638R_1465, BF638R_2430.

[Modules complete in this genome]
* Phosphate acetyltransferase-acetate kinase pathway, acetyl-CoA => acetate (M00579)
* Pyruvate oxidation, pyruvate => acetyl-CoA (M00307)
* CAM (Crassulacean acid metabolism), light (M00169)
